NP_bin_63_pep (JianfengLiu1/Biohydrogen_GEMs_iMeta): Valine, leucine, and isoleucine metabolism
Organism: an organism or community that the file does not name
17 reactions and 14 genes.
The model file names no subsystems; reactions are grouped by the subsystem or pathway that their identifiers have in BiGG, VMH, KEGG or MetaCyc, so a group may be only a fragment of its pathway.

- (R)-2,3-Dihydroxy-3-methylbutanoate => 3-Methyl-2-oxobutanoate + H2O in the cytosol. Dihydroxy-acid dehydratase (2,3-dihydroxy-3-methylbutanoate) (EC 4.2.1.9), encoded by NP_bin_63_GM001689. Rhea 24809, 24810; KEGG R04441; MetaNetX MNXR97358.
- 3-Methyl-2-oxobutanoate + Acetyl-CoA + H2O => 3-Carboxy-3-hydroxy-4-methylpentanoate + CoA + H+ in the cytosol. 2-isopropylmalate synthase (EC 2.3.3.13), encoded by NP_bin_63_GM000692 or NP_bin_63_GM001420. Rhea 21524, 21525; KEGG R01213; MetaNetX MNXR100879.
- 2-Isopropylmaleate + H2O <=> 3-Carboxy-3-hydroxy-4-methylpentanoate in the cytosol. 2-isopropylmalate hydratase (EC 4.2.1.33), encoded by NP_bin_63_GM001138 or (NP_bin_63_GM001138 and NP_bin_63_GM001432) or (NP_bin_63_GM001138 and NP_bin_63_GM001659). Rhea 16293, 16294; KEGG R03968; MetaNetX MNXR100826.
- 2-Oxoglutarate + L-Valine <=> 3-Methyl-2-oxobutanoate + L-Glutamate in the cytosol. Valine transaminase (EC 2.6.1.42, 2.6.1.6), encoded by NP_bin_63_GM001676. Rhea 24813, 24814; KEGG R01214; MetaNetX MNXR96230.
- 3-Methyl-2-oxobutanoate + L-Alanine <=> Pyruvate + L-Valine in the cytosol. Valine-pyruvate aminotransferase (EC 2.6.1.66), encoded by NP_bin_63_GM000921. Rhea 22912, 22913; KEGG R01215; MetaNetX MNXR105217.
- 2-Oxobutanoate + H+ + Pyruvate => (S)-2-Aceto-2-hydroxybutanoate + CO2 in the cytosol. 2-aceto-2-hydroxybutanoate synthase (EC 2.2.1.6), encoded by NP_bin_63_GM000314 or NP_bin_63_GM001683 or NP_bin_63_GM001684 or (NP_bin_63_GM000314 and NP_bin_63_GM001684) or (NP_bin_63_GM001683 and NP_bin_63_GM001684). Rhea 27654, 27655; KEGG R08648; MetaNetX MNXR95260.
- (S)-2-Aceto-2-hydroxybutanoate + H+ + NADPH <=> (R)-2,3-Dihydroxy-3-methylpentanoate + NADP+ in the cytosol. Ketol-acid reductoisomerase (2-Acetolactate) (EC 1.1.1.86), encoded by NP_bin_63_GM001682. Rhea 13493, 13494; MetaNetX MNXR100902.
- (R)-2,3-Dihydroxy-3-methylpentanoate => (S)-3-Methyl-2-oxopentanoate + H2O in the cytosol. Dihydroxy-acid dehydratase (2,3-dihydroxy-3-methylpentanoate) (EC 4.2.1.9), encoded by NP_bin_63_GM001689. Rhea 27694, 27695; KEGG R05070; MetaNetX MNXR97359.
- 2-Oxoglutarate + L-Isoleucine <=> (S)-3-Methyl-2-oxopentanoate + L-Glutamate in the cytosol. Isoleucine transaminase (EC 2.6.1.42), encoded by NP_bin_63_GM001676. Rhea 24801, 24802; KEGG R02199; MetaNetX MNXR96228.
- 2-Oxoglutarate + L-Leucine <=> 4-Methyl-2-oxopentanoate + L-Glutamate in the cytosol. Leucine transaminase (EC 2.6.1.42, 2.6.1.6, 2.6.1.67), encoded by NP_bin_63_GM001676. Rhea 18321, 18322; KEGG R01090; MetaNetX MNXR96229.
- 4-Methyl-2-oxopentanoate + L-Glutamate => 2-Oxoglutarate + L-Leucine in the cytosol. Leucine transaminase (irreversible) (EC 2.6.1.42, 2.6.1.6, 2.6.1.67), encoded by NP_bin_63_GM001676. Rhea 18321, 18322; KEGG R01090; MetaNetX MNXR96229.
- H+ + 2 Pyruvate => (S)-2-Acetolactate + CO2 in the cytosol. Acetolactate synthase (EC 2.2.1.6), encoded by NP_bin_63_GM000314 or NP_bin_63_GM001683 or NP_bin_63_GM001684 or (NP_bin_63_GM000314 and NP_bin_63_GM001684) or (NP_bin_63_GM001683 and NP_bin_63_GM001684). Rhea 25249, 25250; KEGG R00226; MetaNetX MNXR95271.
- (R)-2,3-Dihydroxy-3-methylbutanoate + NADP+ <=> (S)-2-Acetolactate + H+ + NADPH in the cytosol. Ketol-acid reductoisomerase (2,3-dihydroxy-3-methylbutanoate) (EC 1.1.1.383, 1.1.1.86), encoded by NP_bin_63_GM001682. Rhea 22068, 22069; KEGG R04439; MetaNetX MNXR97523.
- 3-Carboxy-2-hydroxy-4-methylpentanoate + NAD+ => 3-Carboxy-4-methyl-2-oxopentanoate + H+ + NADH in the cytosol. 3-isopropylmalate dehydrogenase (EC 1.1.1.85), encoded by NP_bin_63_GM001139. Rhea 10892, 10893; KEGG R04426; MetaNetX MNXR100878.
- 3-Carboxy-4-methyl-2-oxopentanoate + H+ => 4-Methyl-2-oxopentanoate + CO2 in the cytosol. 2-Oxo-4-methyl-3-carboxypentanoate decarboxylation (EC 1.1.1.85), encoded by NP_bin_63_GM001139 (can also be spontaneous). Rhea 25078, 25079; KEGG R01652; MetaNetX MNXR102180.
- 3-Carboxy-2-hydroxy-4-methylpentanoate <=> 2-Isopropylmaleate + H2O in the cytosol. 3-isopropylmalate dehydratase (EC 4.2.1.33), encoded by NP_bin_63_GM001138 or (NP_bin_63_GM001138 and NP_bin_63_GM001432) or (NP_bin_63_GM001138 and NP_bin_63_GM001659). Rhea 10676, 10677; KEGG R04001; MetaNetX MNXR100827.
- 2-Methyl-3-oxopropanoate + CoA + NAD+ => CO2 + NADH + Propanoyl-CoA in the cytosol. Methylmalonate semialdehyde dehydrogenase (EC 1.2.1.27), encoded by NP_bin_63_GM001400. KEGG R00922; MetaNetX MNXR101662.

Genes: NP_bin_63_GM000314, NP_bin_63_GM001683, NP_bin_63_GM001684, NP_bin_63_GM001689, NP_bin_63_GM001676, NP_bin_63_GM001139, NP_bin_63_GM001138, NP_bin_63_GM001432, NP_bin_63_GM001659, NP_bin_63_GM000692, NP_bin_63_GM001420, NP_bin_63_GM001682, NP_bin_63_GM001400, NP_bin_63_GM000921